One subsystem of iCN718 strain model 470.1765, a genome-scale metabolic model of Acinetobacter baumannii strain 470.1765: 14 reactions and 13 genes.

- GTP C10H12N5O14P3 + H2O → 2-Amino-4-hydroxy-6-(erythro-1,2,3-trihydroxypropyl)dihydropteridine triphosphate + Formate + H+ in the cytosol. GTP cyclohydrolase I (EC 3.5.4.16), encoded by ABAYE1113.
- 2-Amino-4-hydroxy-6-(erythro-1,2,3-trihydroxypropyl)dihydropteridine triphosphate → 6-Pyruvoyl-5,6,7,8-tetrahydropterin + Inorganic triphosphate in the cytosol. 6-pyruvoyltetrahydropterin synthase (EC 4.2.3.12), encoded by ABAYE2067.
- 2-Amino-4-hydroxy-6-(erythro-1,2,3-trihydroxypropyl)dihydropteridine triphosphate + 3 H2O ⇌ Dihydroneopterin + 2 H+ + 3 Phosphate in the cytosol. Alkaline phosphatase  Dihydroneopterin (EC 3.1.3.1), encoded by ABAYE0811.
- Dihydroneopterin ⇌ 2 Amino 4 hydroxy 6 hydroxymethyl 7 8 dihydropteridine C7H9N5O2 + Glycolaldehyde in the cytosol. Dihydroneopterin aldolase, encoded by ABAYE1417.
- 2 Amino 4 hydroxy 6 hydroxymethyl 7 8 dihydropteridine C7H9N5O2 + ATP C10H12N5O13P3 → 2 Amino 4 hydroxy 6 hydroxymethyl 7 8 dihydropteridine diphosphate C7H8N5O8P2 + AMP C10H12N5O7P + H+ in the cytosol. 2-amino-4-hydroxy-6-hydroxymethyldihydropteridine diphosphokinase, encoded by ABAYE1418 or ABAYE3176.
- 2 Amino 4 hydroxy 6 hydroxymethyl 7 8 dihydropteridine diphosphate C7H8N5O8P2 + 4-Aminobenzoate → Dihydropteroate in the cytosol. DHPSSS, encoded by ABAYE0807.
- ATP C10H12N5O13P3 + Dihydropteroate + L-Glutamate → ADP C10H12N5O10P2 + 7,8-Dihydrofolate + H+ + Phosphate in the cytosol. Dihydrofolate synthase (EC 6.3.2.12, 6.3.2.17), encoded by ABAYE0615.
- 2 Amino 4 hydroxy 6 hydroxymethyl 7 8 dihydropteridine C7H9N5O2 + 4-Aminobenzoate → Dihydropteroate + H2O in the cytosol. Dihydropteroate synthase, encoded by ABAYE0807.
- Dihydroneopterin monophosphate + H2O → Dihydroneopterin + Phosphate in the cytosol. Dihydroneopterin monophosphate dephosphorylase (EC 3.6.1, 3.6.1.-), encoded by ABAYE3429.
- Chorismate + L-Glutamine → 4-amino-4-deoxychorismate + L-Glutamate in the cytosol. 4-amino-4-deoxychorismate synthase (EC 2.6.1.85), encoded by ABAYE0931.
- 4-amino-4-deoxychorismate → 4-Aminobenzoate + H+ + Pyruvate in the cytosol. 4-aminobenzoate synthase (EC 4.1.3.38), encoded by ABAYE3129.
- Folate + H+ + NADH → 7,8-Dihydrofolate + NAD+ in the cytosol. Dihydrofolate:NAD+ oxidoreductase (EC 1.5.1.3), encoded by ABAYE3315 or ABAYE3644.
- Folate + 2 H+ + 2 NADH → 2 NAD+ + 5,6,7,8-Tetrahydrofolate in the cytosol. 5,6,7,8-Tetrahydrofolate:NAD+ oxidoreductase (EC 1.5.1.3), encoded by ABAYE3315 or ABAYE3644.
- Folate + 2 H+ + 2 NADPH → 2 NADP+ + 5,6,7,8-Tetrahydrofolate in the cytosol. 5,6,7,8-Tetrahydrofolate:NADP+ oxidoreductase (EC 1.5.1.3), encoded by ABAYE3315 or ABAYE3644.

Subsystem: Folate biosynthesis